# Cardiolipin Biosynthesis CL(i-12:0/i-13:0/14:0/22:0) (SMP0380451)

Organism: Homo sapiens
Category: Metabolite Pathway / Metabolic

## Description
Cardiolipin (CL) is an important component of the inner mitochondrial membrane where it constitutes about 20% of the total lipid composition. It is essential for the optimal function of numerous enzymes that are involved in mitochondrial energy metabolism (Wikipedia). Cardiolipin biosynthesis occurs mainly in the mitochondria, but there also exists an alternative synthesis route for CDP-diacylglycerol that takes place in the endoplasmic reticulum. This second route may supplement this pathway. All membrane-localized enzymes are coloured dark green in the image. First, dihydroxyacetone phosphate (or glycerone phosphate) from glycolysis is used by the cytosolic enzyme glycerol-3-phosphate dehydrogenase [NAD(+)] to synthesize sn-glycerol 3-phosphate. Second, the mitochondrial outer membrane enzyme glycerol-3-phosphate acyltransferase esterifies an acyl-group to the sn-1 position of sn-glycerol 3-phosphate to form 1-acyl-sn-glycerol 3-phosphate (lysophosphatidic acid or LPA). Third, the enzyme 1-acyl-sn-glycerol-3-phosphate acyltransferase converts LPA into phosphatidic acid (PA or 1,2-diacyl-sn-glycerol 3-phosphate) by esterifying an acyl-group to the sn-2 position of the glycerol backbone. PA is then transferred to the inner mitochondrial membrane to continue cardiolipin synthesis. Fourth, magnesium-dependent phosphatidate cytidylyltransferase catalyzes the conversion of PA into CDP-diacylglycerol. Fifth, CDP-diacylglycerol--glycerol-3-phosphate 3-phosphatidyltransferase synthesizes phosphatidylglycerophosphate (PGP). Sixth, phosphatidylglycerophosphatase and protein-tyrosine phosphatase dephosphorylates PGP to form phosphatidylglycerol (PG). Last, cardiolipin synthase catalyzes the synthesis of cardiolipin by transferring a phosphatidyl group from a second CDP-diacylglycerol to PG. It requires a divalent metal cation cofactor.

## Reactions among these elements
1. Dihydroxyacetone phosphate + NADH => Glycerol 3-phosphate + NAD; catalyst: Glycerol-3-phosphate dehydrogenase [NAD(+)], cytoplasmic (GPD1)
2. Isododecanoyl-CoA + Glycerol 3-phosphate => Coenzyme A + LysoPA(i-12:0/0:0); catalyst: Glycerol-3-phosphate acyltransferase (GPAM)
3. LysoPA(i-12:0/0:0) + Isotridecanoyl-CoA => PA(i-12:0/i-13:0) + Coenzyme A; catalyst: 1-Acyl-sn-glycerol-3-phosphate acyltransferase epsilon (AGPAT5)
4. Cytidine triphosphate + PA(i-12:0/i-13:0) => Pyrophosphate + CDP-DG(i-12:0/i-13:0); catalyst: Phosphatidate cytidylyltransferase 2 (CDS2)
5. CDP-DG(i-12:0/i-13:0) + Glycerol 3-phosphate => PGP(i-12:0/i-13:0) + Cytidine monophosphate; catalyst: CDP-diacylglycerol--glycerol-3-phosphate 3-phosphatidyltransferase, mitochondrial (PGS1)

## Proteins
Glycerol-3-phosphate dehydrogenase [NAD(+)], cytoplasmic (GPD1, P21695); 1-Acyl-sn-glycerol-3-phosphate acyltransferase epsilon (AGPAT5, Q9NUQ2); Phosphatidate cytidylyltransferase 2 (CDS2, O95674); CDP-diacylglycerol--glycerol-3-phosphate 3-phosphatidyltransferase, mitochondrial (PGS1, Q32NB8); Phosphatidylglycerophosphatase and protein-tyrosine phosphatase 1 (PTPMT1, Q8WUK0); Cardiolipin synthase (CRLS1, Q9UJA2); Glycerol-3-phosphate acyltransferase

## Genes in the diagram
GPAM

## Metabolites
CDP-DG(14:0/22:0); CDP-DG(i-12:0/i-13:0); Coenzyme A; Cytidine monophosphate; Cytidine triphosphate; Dihydroxyacetone phosphate; Glycerol 3-phosphate; Hydrogen Ion; Isododecanoyl-CoA; Isotridecanoyl-CoA; LysoPA(i-12:0/0:0); NAD; NADH; PA(i-12:0/i-13:0); PG(16:0/16:0); PGP(i-12:0/i-13:0); Phosphate; Pyrophosphate; Water

## References
PMID 16678169, PMID 21173190, PMID 22409430, PMID 18238778, PMID 16460752, PMID 24549054, PMID 7772607, PMID 14702039, PMID 17974005